A KEGG organism pathway
Organism: Listeria monocytogenes SLCC7179 (serotype 3a) (Prokaryotes > Bacteria > Bacilli > Listeria)
Derived from the reference map by orthology, which does not show that the pathway is active here.

Genes:
- mvk (LMOSLCC7179_0011): mevalonate kinase [K00869; EC 2.7.1.36]
- citC (LMOSLCC7179_1540): isocitrate dehydrogenase, NADP-dependent [K00031; EC 1.1.1.42]
- kat (LMOSLCC7179_2756): catalase [K03781; EC 1.11.1.6]
- sodA (LMOSLCC7179_1411): iron/manganese superoxide dismutase [K04564; EC 1.15.1.1]

The pathway described above: Peroxisome - Listeria monocytogenes SLCC7179 (serotype 3a)
KEGG pathway lmos04146
Class: Cellular Processes > Transport and catabolism
